76857.9 (emmamglass/PATHGENN): Glucosinolate biosynthesis
Organism: Fusobacterium polymorphum
6 reactions and 1 gene.
The model file names no subsystems; reactions are grouped by the subsystem or pathway that their identifiers have in BiGG, VMH, KEGG or MetaCyc, so a group may be only a fragment of its pathway.
Identifiers like fhw:RN87_02000 are KEGG genes, often of other species, which seem to stand in for this genome's matching genes.

reaction | equation | compartment | EC | gene rule | PMID
rxn13975_c: 2-(2'-methylthio)ethylmalate hydroxymutase | 2-(2'-Methylthio)ethylmalate ⇌ 3-(2'-Methylthio)ethylmalate | cytosol | 5.4.4.- | fhw:RN87_02000 | -
rxn14156_c: 2-(3'-methylthio)heptylmalate hydroxymutase | 2-(7'-Methylthio)heptylmalate ⇌ 3-(7'-Methylthio)heptylmalate | cytosol | 5.4.4.- | fhw:RN87_02000 | -
rxn14059_c: 2-(3'-methylthio)butylmalate hydroxymutase | 2-(4'-Methylthio)butylmalate ⇌ 3-(4'-Methylthio)butylmalate | cytosol | 5.4.4.- | fhw:RN87_02000 | -
rxn14278_c: 2-(3'-methylthio)pentylmalate hydroxymutase | 2-(5'-Methylthio)pentylmalate ⇌ 3-(5'-Methylthio)pentylmalate | cytosol | 5.4.4.- | fhw:RN87_02000 | -
rxn13995_c: 2-(3'-methylthio)hexylmalate hydroxymutase | 2-(6'-Methylthio)hexylmalate ⇌ 3-(6'-Methylthio)hexylmalate | cytosol | 5.4.4.- | fhw:RN87_02000 | -
rxn14248_c: 2-(3'-methylthio)propylmalate hydroxymutase | 2-(3'-Methylthio)propylmalate ⇌ 3-(3'-Methylthio)propylmalate | cytosol | 5.4.4.- | fhw:RN87_02000 | -